Plant polysaccharide degradation in Blautia sp YL58
Subsystem of AGORA2 Blautia sp YL58, a genome-scale metabolic model of Blautia sp YL58, version 2.01. It holds 6 reactions and 16 genes.

reaction | equation | compartment | EC | gene rule | PMID
arabinotriose arabinosidase | Arabinotriose + 2 Water => 3 L-arabinose | extracellular space | 3.2.1.55 | (A4V09_RS23215 or A4V09_RS16505) or (A4V09_RS16530 or A4V09_RS02810) | -
a-galactosidase (stachyose) | Water + Stachyose <=> D-Galactose + Raffinose | cytosol | 3.2.1.22 | A4V09_RS19870 or A4V09_RS19770 or A4V09_RS19580 or A4V09_RS14785 or A4V09_RS07680 or A4V09_RS21440 or A4V09_RS19605 | -
Raffinose galactohydrolase | Water + Raffinose => D-Galactose + Sucrose | cytosol | 3.2.1.22 | A4V09_RS19605 or A4V09_RS21440 or A4V09_RS07680 or A4V09_RS19580 or A4V09_RS19770 or A4V09_RS14785 or A4V09_RS19870 | -
sucrose hydrolyzing enzyme | Water + Sucrose => D-Fructose + D-glucose | cytosol | 3.2.1.26 | A4V09_RS19835 or A4V09_RS17035 | -
raffinose hydrolyzing enzyme | Water + Raffinose => D-Fructose + Melibiose | cytosol | 3.2.1.26 | A4V09_RS22745 or A4V09_RS03235 or A4V09_RS02040 | -
a-galactosidase (melibiose) | Water + Melibiose => D-Galactose + D-glucose | cytosol | 3.2.1.22 | A4V09_RS19870 or A4V09_RS14785 or A4V09_RS19770 or A4V09_RS19580 or A4V09_RS21440 or A4V09_RS19605 or A4V09_RS07680 | -